AGORA2 Escherichia coli EC1863: Vitamin A metabolism
Organism: Escherichia coli EC1863
4 reactions and 10 genes.

reaction | equation | compartment | EC | gene rule | PMID
Retinol Dehydrogenase (All-Trans) | NAD+ + All-trans-Retinol ⇌ H+ + NADH + All-trans-Retinal | cytosol | 1.1.1.1, 1.1.1.105 | ECEC1863_RS16820 or ECEC1863_RS23935 or ECEC1863_RS01875 or ECEC1863_RS05525 or ECEC1863_RS18115 or WP_000737331.1 | -
Retinol Isomerase (11-Cis) | All-trans-Retinol ⇌ 11-cis-retinol | cytosol | 5.2.1.7 | WP_001216325.1 | -
Long-Chain-Alcohol O-Fatty-Acyltransferase | Palmitoyl-CoA (n-C16:0CoA) + 11-cis-retinol ⇌ 11-Cis-Retinyl-Palmitate + CoA | cytosol | 2.3.1.75, 2.3.1.76, 2.3.1.135 | ECEC1863_RS11995 or WP_000582946.1 or WP_000086716.1 | -
Acyl-CoA:retinol O-acyltransferase | Acyl coenzyme A + All-trans-Retinol ⇌ Retinyl Ester + CoA + H+ | cytosol | - | WP_000582946.1 or WP_000086716.1 or ECEC1863_RS11995 | -